1965555.0 (lanl/friendlyNets): Starch and sucrose metabolism
Organism: Lachnoclostridium sp. An131
7 reactions and 11 genes.
The model file names no subsystems; reactions are grouped by the subsystem or pathway that their identifiers have in BiGG, VMH, KEGG or MetaCyc, so a group may be only a fragment of its pathway.

1. ATP:alpha-D-glucose-1-phosphate adenylyltransferase (rxn00695_c0), EC 2.7.7.27
   ATP + Glucose-1-phosphate -> ADPglucose + PPi  (cytosol)
   Genes: (WP_087163420.1 or WP_087163419.1 or WP_087163957.1) and WP_087163956.1

2. Maltose:phosphate 1-beta-D-glucosyltransferase (rxn01132_c0), EC 2.4.1.8
   Phosphate + Maltose <-> beta-D-Glucose 1-phosphate + D-Glucose  (cytosol)
   Genes: WP_087166338.1 or WP_087164208.1

3. Amylomaltase (maltotetraose) (rxn08127_c0), EC 2.4.1.25, 2.4.1.8, 3.2.1.20
   Maltose + Maltotetraose <-> D-Glucose + Maltopentaose  (cytosol)
   Genes: WP_087163678.1 or WP_087164522.1 or WP_087163445.1

4. Amylomaltase (maltopentaose) (rxn08128_c0), EC 2.4.1.25, 2.4.1.8, 3.2.1.20
   Maltose + Maltopentaose <-> Maltohexaose + D-Glucose  (cytosol)
   Genes: WP_087163678.1 or WP_087164522.1 or WP_087163445.1

5. alpha,alpha-Trehalose-6-phosphate phosphoglucohydrolase (rxn00606_c0), EC 3.2.1.122, 3.2.1.93
   Trehalose 6-phosphate + H2O <-> D-glucose-6-phosphate + D-Glucose  (cytosol)
   Genes: WP_087166322.1

6. Amylomaltase (maltotriose) (rxn08126_c0), EC 2.4.1.25, 2.4.1.8, 3.2.1.20
   Maltose + Amylotriose <-> D-Glucose + Maltotetraose  (cytosol)
   Genes: WP_087163678.1 or WP_087164522.1 or WP_087163445.1

7. Maltose-6'-phosphate 6-phosphoglucohydrolase (rxn00607_c0), EC 3.2.1.122
   H2O + maltose-6-phosphate -> D-Glucose + D-glucose-6-phosphate  (cytosol)
   Genes: WP_087165376.1